Path2Models BMID000000142139: Porphyrin and chlorophyll metabolism
Organism: Cronobacter sakazakii SP291
21 reactions and 19 genes.
The model assigns no subsystems; reactions are grouped by the KEGG pathway of their KEGG reaction, so a group may be only a fragment of its pathway. Arrows are two-way because the pipeline did not curate directions.

- H2O + heme b + Farnesyl diphosphate ⇌ diphosphate(3-) + ferroheme o in the intracellular. protoheme IX farnesyltransferase (EC 2.5.1.-), encoded by CSSP291_13675.
- ATP + L-glutamate + tRNA(Glu) ⇌ diphosphate(3-) + AMP + L-glutamyl-tRNA(Glu) in the intracellular. L-glutamate:tRNA(Glu) ligase (AMP-forming) (EC 6.1.1.17, 6.1.1.24), encoded by CSSP291_04095.
- H(+) + NADPH + L-glutamyl-tRNA(Glu) ⇌ (S)-4-amino-5-oxopentanoic acid zwitterion + NADP(+) + tRNA(Glu) in the intracellular. L-glutamate-semialdehyde: NADP+ oxidoreductase(L-glutamyl-tRNA(Glu)-forming) (EC 1.2.1.70), encoded by CSSP291_07295.
- 5-aminolevulinate ⇌ (S)-4-amino-5-oxopentanoic acid zwitterion in the intracellular. (S)-4-Amino-5-oxopentanoate 4,5-aminomutase (EC 5.4.3.8), encoded by CSSP291_14740.
- 2 H(+) + heme b ⇌ Fe(2+) + Protoporphyrin in the intracellular. protoheme ferro-lyase (protoporphyrin-forming) (EC 4.99.1.1), encoded by CSSP291_13250.
- 4 H(+) + 4 Fe(2+) + dioxygen ⇌ 4 Fe(3+) + 2 H2O in the intracellular. Fe(II):oxygen oxidoreductase (EC 1.16.3.1), encoded by CSSP291_06460.
- H(+) + 2 H(+) + siroheme ⇌ Fe(2+) + sirohydrochlorin in the intracellular. S-Adenosyl-L-methionine:uroporphyrin-III C-methyltransferase (EC 4.99.1.4), encoded by CSSP291_02720 or CSSP291_20110.
- H(+) + NADH(2-) + sirohydrochlorin ⇌ NAD(+) + dihydrosirohydrochlorin in the intracellular. S-Adenosyl-L-methionine:uroporphyrin-III C-methyltransferase (EC 1.3.1.76, 2.1.1.107), encoded by CSSP291_02720 or CSSP291_20110.
- H(+) + 2 S-adenosyl-L-homocysteine + dihydrosirohydrochlorin ⇌ 2 S-adenosyl-L-methionine + uroporphyrinogen III(8-) in the intracellular. S-adenosyl-L-methionine:uroporphyrin-III C-methyltransferase (EC 2.1.1.107), encoded by CSSP291_02720 or CSSP291_17400 or CSSP291_20110.
- 2 CO(2) + 2 5'-deoxyadenosine + protoporphyrinogen(2-) + 2 L-methionine zwitterion ⇌ 2 S-adenosyl-L-methionine + coproporphyrinogen III(4-) in the intracellular. coproporphyrinogen-III:S-adenosyl-L-methionine oxidoreductase(decarboxylating) (EC 1.3.99.22), encoded by CSSP291_01980 or CSSP291_18730 or CSSP291_03990.
- 2 H(+) + dioxygen + coproporphyrinogen III(4-) ⇌ 2 CO(2) + 2 H2O + protoporphyrinogen(2-) in the intracellular. Coproporphyrinogen:oxygen oxidoreductase(decarboxylating) (EC 1.3.3.3), encoded by CSSP291_03990 or CSSP291_01980 or CSSP291_18730.
- 4 H(+) + uroporphyrinogen III(8-) ⇌ 4 CO(2) + coproporphyrinogen III(4-) in the intracellular. Uroporphyrinogen-III carboxy-lyase (EC 4.1.1.37), encoded by CSSP291_17045.
- 4 H(+) + uroporphyrinogen I ⇌ 4 CO(2) + coproporphyrinogen I in the intracellular. Uroporphyrinogen I carboxy-lyase (EC 4.1.1.37), encoded by CSSP291_17045.
- Protoporphyrin + 3 Menaquinol ⇌ protoporphyrinogen(2-) + 3 Menaquinone in the intracellular. protoporphyrinogen IX:menaquinone oxidoreductase (EC 1.3.5.3), encoded by CSSP291_17170.
- 3 hydrogen peroxide + Protoporphyrin ⇌ protoporphyrinogen(2-) + 3 dioxygen in the intracellular. protoporphyrinogen-IX:oxygen oxidoreductase (EC 1.3.3.4), encoded by CSSP291_17170.
- H2O + uroporphyrinogen III(8-) ⇌ preuroporphyrinogen(8-) in the intracellular. Hydroxymethylbilane hydro-lyase(cyclizing) (EC 4.2.1.75), encoded by CSSP291_17395.
- H2O + 4 porphobilinogen(1-) ⇌ 4 NH4(+) + preuroporphyrinogen(8-) in the intracellular. porphobilinogen:(4-[2-carboxyethyl]-3-[carboxymethyl]pyrrol-2-yl)methyltransferase (hydrolysing) (EC 2.5.1.61, 4.2.1.24, 4.3.1.8), encoded by CSSP291_17390.
- H(+) + 2 H2O + NAD(+) + 2 cob(II)alamin ⇌ 2 H(+) + NADH(2-) + 2 hydroxocobalamin in the intracellular. NADH:cob(III)alamine oxidoreductase (EC 1.16.1.3), encoded by CSSP291_17205.
- H(+) + 2 H2O + porphobilinogen(1-) ⇌ 2 5-aminolevulinate in the intracellular. 5-aminolevulinate hydro-lyase (adding 5-aminolevulinate and cyclizing; porphobilinogen-forming) (EC 4.2.1.24), encoded by CSSP291_13970.
- H(+) + ATP + Cob(I)yrinate a,c diamide ⇌ adenosylcob(III)yrinate a,c-diamide + triphosphate(4-) in the intracellular. ATP:cob(I)yrinic acid-a,c-diamide Cobeta-adenosyltransferase (EC 2.5.1.17), encoded by CSSP291_07565.
- H(+) + cob(I)inamide + ATP ⇌ triphosphate(4-) + adenosylcobinamide in the intracellular. ATP:cobinamide Cobeta-adenosyltransferase (EC 2.5.1.17), encoded by CSSP291_07565.